# Sulfur relay system - Shigella sp. PIB
KEGG pathway shig04122
Organism: Shigella sp. PIB (Prokaryotes > Bacteria > Enterobacteria > Shigella)
Derived from the reference map by orthology, which does not show that the pathway is active here.
Only part of this genome's gene assignments is listed here.
Class: Genetic Information Processing > Folding, sorting and degradation

Ubiquitin and ubiquitin-like proteins (Ubls) are signalling messengers that control many cellular functions, such as cell proliferation, apoptosis, and DNA repair. It is suggested that Ub-protein modification evolved from prokaryotic sulfurtransfer systems. Molybdenum cofactor (Moco) and thiamin are sulfur-containing cofactors whose biosynthesis includes a key sulfur transfer step that uses unique sulfur carrier proteins, MoaD and ThiS. Ubiquitin, MoaD, and ThiS are all structurally related proteins whose C-termini are activated through adenylation by homologous E1-like enzymes. s2T biosynthesis may share similar chemistry with Moco and thiamin synthesis. In Saccharomyces cerevisiae, Urm1 and Uba4 function as part of a ubl protein conjugation system, though they have sequence homology to bacterial sulfur-transfer enzymes and the ability to function in sulfur transfer.

Interactions and regulation (reference wiring, genes placed by orthology)
- iscS activates sseA.
- iscS activates tusA.
- tusA activates tusD.
- tusD activates tusC and tusE.
- tusE activates mnmA by binding.
- moaD binds moeB.
- moaD activates moaE.
- ynjE is linked to iscS (relation type not given).
- iscS activates moeB.
- tusB activates tusC.
- iscS activates thiI.
- thiI binds thiF.
- thiS activates thiF.

Genes
- mnmA (LXH19_13025): tRNA-uridine 2-sulfurtransferase [K00566; EC 2.8.1.13]
- sseA (LXH19_06210): thiosulfate/3-mercaptopyruvate sulfurtransferase [K01011; EC 2.8.1.1, 2.8.1.2]
- thiF (LXH19_20885): sulfur carrier protein ThiS adenylyltransferase [K03148; EC 2.7.7.73]
- thiI (LXH19_16610): tRNA uracil 4-sulfurtransferase [K03151; EC 2.8.1.4]
- thiS (LXH19_20890): sulfur carrier protein [K03154]
- moaE (LXH19_14950): molybdopterin synthase catalytic subunit [K03635; EC 2.8.1.12]
- moaD (LXH19_14955): sulfur-carrier protein [K03636]
- moaC (LXH19_14960): cyclic pyranopterin monophosphate synthase [K03637; EC 4.6.1.17]
- moaB (LXH19_14965): molybdopterin adenylyltransferase [K03638; EC 2.7.7.75]
- moaA (LXH19_14970): GTP 3',8-cyclase [K03639; EC 4.1.99.22]
- mog (LXH19_18750): molybdopterin adenylyltransferase [K03831; EC 2.7.7.75]
- tusA (LXH19_01450): tRNA 2-thiouridine synthesizing protein A [K04085; EC 2.8.1.-]
- iscS (LXH19_06160): cysteine desulfurase [K04487; EC 2.8.1.7]
- tusD (LXH19_02025): tRNA 2-thiouridine synthesizing protein D [K07235; EC 2.8.1.-]
- tusC (LXH19_02030): tRNA 2-thiouridine synthesizing protein C [K07236]
- tusB (LXH19_02035): tRNA 2-thiouridine synthesizing protein B [K07237]
- tusE (LXH19_13765): tRNA 2-thiouridine synthesizing protein E [K11179; EC 2.8.1.-]
- ynjE (LXH19_10180): molybdopterin synthase sulfurtransferase [K21028; EC 2.8.1.11]
- moeB (LXH19_14730): molybdopterin-synthase adenylyltransferase [K21029; EC 2.7.7.80]
